Path2Models BMID000000140684: Carbon fixation in photosynthetic organisms
Organism: Acinetobacter baumannii (strain AB307-0294)
19 reactions and 34 genes.
The model assigns no subsystems; reactions are grouped by the KEGG pathway of their KEGG reaction, so a group may be only a fragment of its pathway. Arrows are two-way because the pipeline did not curate directions.

- D-fructofuranose 1,6-bisphosphate(4-) <-> D-glyceraldehyde 3-phosphate + glycerone phosphate in the intracellular. D-fructose-1,6-bisphosphate D-glyceraldehyde-3-phosphate-lyase (glycerone-phosphate-forming) (EC 4.1.2.13), encoded by ABBFA_001931 or MetaCyc_GKC3_1936_MONOMER.
- H(+) + NADH(2-) + 3-phosphonato-D-glyceroyl phosphate(4-) <-> D-glyceraldehyde 3-phosphate + NAD(+) + phosphate in the intracellular. D-glyceraldehyde-3-phosphate:NAD+ oxidoreductase (phosphorylating) (EC 1.2.1.12, 1.2.1.13, 1.2.1.59), encoded by ABBFA_000945 or ABBFA_002402 or MetaCyc_GKC3_2407_MONOMER.
- glycerone phosphate <-> D-glyceraldehyde 3-phosphate in the intracellular. D-glyceraldehyde-3-phosphate aldose-ketose-isomerase (EC 5.3.1.1), encoded by ABBFA_003206 or MetaCyc_GKC3_3213_MONOMER.
- sedoheptulose 7-phosphate(2-) + D-glyceraldehyde 3-phosphate <-> D-xylulose 5-phosphate(2-) + D-ribose 5-phosphate in the intracellular. Sedoheptulose-7-phosphate:D-glyceraldehyde-3-phosphate glycolaldehyde transferase (EC 2.2.1.1), encoded by ABBFA_001957 or ABBFA_002640 or ABBFA_002641 or MetaCyc_GKC3_1962_MONOMER or MetaCyc_GKC3_2645_MONOMER or MetaCyc_GKC3_2646_MONOMER.
- D-ribulose 5-phosphate(2-) <-> D-ribose 5-phosphate in the intracellular. D-ribose-5-phosphate aldose-ketose-isomerase (EC 5.3.1.20, 5.3.1.6), encoded by ABBFA_001537 or MetaCyc_GKC3_1542_MONOMER.
- D-xylulose 5-phosphate(2-) <-> D-ribulose 5-phosphate(2-) in the intracellular. D-Ribulose-5-phosphate 3-epimerase (EC 5.1.3.1), encoded by ABBFA_002913 or MetaCyc_GKC3_2918_MONOMER.
- D-xylulose 5-phosphate(2-) + D-erythrose 4-phosphate(2-) <-> D-glyceraldehyde 3-phosphate + beta-D-fructofuranose 6-phosphate(2-) in the intracellular. D-Fructose 6-phosphate:D-glyceraldehyde-3-phosphate glycolaldehyde transferase (EC 2.2.1.1), encoded by ABBFA_001957 or ABBFA_002640 or ABBFA_002641 or MetaCyc_GKC3_1962_MONOMER or MetaCyc_GKC3_2645_MONOMER or MetaCyc_GKC3_2646_MONOMER.
- H(+) + 3-phosphonato-D-glyceroyl phosphate(4-) + NADPH <-> NADP(+) + D-glyceraldehyde 3-phosphate + phosphate in the intracellular. D-glyceraldehyde-3-phosphate:NADP+ oxidoreductase (phosphorylating) (EC 1.2.1.13, 1.2.1.59), encoded by ABBFA_000945 or ABBFA_002402 or MetaCyc_GKC3_951_MONOMER.
- CO(2) + pyruvate + NADPH <-> NADP(+) + (S)-malate in the intracellular. (S)-Malate:NADP+ oxidoreductase(oxaloacetate-decarboxylating) (EC 1.1.1.38, 1.1.1.39, 1.1.1.40, 4.1.1.3), encoded by ABBFA_001103 or MetaCyc_GKC3_1108_MONOMER.
- H(+) + NADH(2-) + oxaloacetate <-> NAD(+) + (S)-malate in the intracellular. (S)-malate:NAD+ oxidoreductase (EC 1.1.1.299, 1.1.1.37, 1.1.1.38), encoded by ABBFA_000492 or MetaCyc_GKC3_494_MONOMER.
- NAD(+) + (S)-malate <-> NADH(2-) + CO(2) + pyruvate in the intracellular. (S)-malate:NAD+ oxidoreductase (decarboxylating) (EC 1.1.1.38, 1.1.1.39, 1.1.1.40, 4.1.1.3), encoded by ABBFA_003379 or ABBFA_001103 or MetaCyc_GKC3_3388_MONOMER.
- H(+) + oxaloacetate + phosphate <-> CO(2) + H2O + phosphoenolpyruvate in the intracellular. phosphate:oxaloacetate carboxy-lyase (adding phosphate;phosphoenolpyruvate-forming) (EC 4.1.1.31), encoded by ABBFA_000031 or ABBFA_000807.
- CO(2) + ADP + phosphoenolpyruvate <-> ATP + oxaloacetate in the intracellular. ATP:oxaloacetate carboxy-lyase (transphosphorylating;phosphoenolpyruvate-forming) (EC 4.1.1.49), encoded by ABBFA_000031 or ABBFA_000807.
- oxaloacetate + L-glutamate <-> 2-oxoglutarate + L-aspartate(1-) in the intracellular. L-Aspartate:2-oxoglutarate aminotransferase (EC 2.6.1.1), encoded by ABBFA_000938 or MetaCyc_GKC3_943_MONOMER or MetaCyc_GKC3_944_MONOMER.
- pyruvate + L-glutamate <-> 2-oxoglutarate + L-alanine zwitterion in the intracellular. L-Alanine:2-oxoglutarate aminotransferase (EC 2.6.1.2), encoded by ABBFA_002019.
- H(+) + oxaloacetate + NADPH <-> NADP(+) + (S)-malate in the intracellular. (S)-malate:NADP+ oxidoreductase (EC 1.1.1.299, 1.1.1.82), encoded by ABBFA_000492.
- H2O + D-fructofuranose 1,6-bisphosphate(4-) <-> beta-D-fructofuranose 6-phosphate(2-) + phosphate in the intracellular. D-Fructose-1,6-bisphosphate 1-phosphohydrolase (EC 3.1.3.11), encoded by ABBFA_000883 or MetaCyc_GKC3_889_MONOMER.
- D-erythrose 4-phosphate(2-) + glycerone phosphate <-> sedoheptulose 1,7-bisphosphate(4-) in the intracellular. Sedoheptulose 1,7-bisphosphate D-glyceraldehyde-3-phosphate-lyase (EC 4.1.2.-, 4.1.2.13), encoded by ABBFA_001931.
- 3-phosphonato-D-glyceroyl phosphate(4-) + ADP <-> 3-phospho-D-glycerate + ATP in the intracellular. ATP:3-phospho-D-glycerate 1-phosphotransferase (EC 2.7.2.3), encoded by ABBFA_001933 or MetaCyc_GKC3_1938_MONOMER.

Genes: ABBFA_001931, MetaCyc_GKC3_1936_MONOMER, ABBFA_000945, ABBFA_002402, MetaCyc_GKC3_2407_MONOMER, ABBFA_003206, MetaCyc_GKC3_3213_MONOMER, ABBFA_000883, MetaCyc_GKC3_889_MONOMER, ABBFA_001933, MetaCyc_GKC3_1938_MONOMER, ABBFA_000492, MetaCyc_GKC3_494_MONOMER, ABBFA_001957, ABBFA_002640, ABBFA_002641, MetaCyc_GKC3_1962_MONOMER, MetaCyc_GKC3_2645_MONOMER, MetaCyc_GKC3_2646_MONOMER, ABBFA_001537, MetaCyc_GKC3_1542_MONOMER, ABBFA_002913, MetaCyc_GKC3_2918_MONOMER, ABBFA_000938, MetaCyc_GKC3_943_MONOMER, MetaCyc_GKC3_944_MONOMER, ABBFA_002019, ABBFA_000031, ABBFA_000807, ABBFA_003379, ABBFA_001103, MetaCyc_GKC3_3388_MONOMER, MetaCyc_GKC3_1108_MONOMER, MetaCyc_GKC3_951_MONOMER